formaldehyde assimilation III (dihydroxyacetone cycle) in an organism or community that the file does not name
Subsystem of filtered-Reactions.tbl (DriesClose/Validation-PaRMMoSaHN), a genome-scale metabolic model of an organism or community that the file does not name. It holds 18 reactions and 8 genes.

- D-fructose-1,6-bisphosphate ⇌ Glycerone-phosphate + Glyceraldehyde3-phosphate in the cytosol. D-fructose-1,6-bisphosphate D-glyceraldehyde-3-phosphate-lyase (glycerone-phosphate-forming) (EC 4.1.2.13, 4.1.2.7), encoded by HFBJIN_09820 or HFBJIN_15810.
- Glyceraldehyde3-phosphate ⇌ Glycerone-phosphate in the cytosol. D-glyceraldehyde-3-phosphate aldose-ketose-isomerase (EC 5.3.1.1), encoded by HFBJIN_03260.
- Sedoheptulose 1,7-bisphosphate ⇌ Glycerone-phosphate + D-Erythrose4-phosphate in the cytosol. Sedoheptulose 1,7-bisphosphate D-glyceraldehyde-3-phosphate-lyase (EC 4.1.2.13, 4.1.2.7), encoded by HFBJIN_09820 or HFBJIN_15810.
- D-fructose-1-phosphate ⇌ Glycerone-phosphate + D-Glyceraldehyde in the cytosol. D-Fructose 1-phosphate D-glyceraldehyde-3-phosphate-lyase (EC 4.1.2.13, 4.1.2.7), encoded by HFBJIN_09820 or HFBJIN_15810.
- 1,6-di-O-phosphonato-beta-D-fructofuranose ⇌ Glycerone-phosphate + Glyceraldehyde3-phosphate in the cytosol. beta-D-fructose-1,6-bisphosphate D-glyceraldehyde-3-phosphate-lyase (glycerone-phosphate-forming) (EC 4.1.2.13, 4.1.2.7), encoded by HFBJIN_09820 or HFBJIN_15810.
- Phosphate + NAD + Glyceraldehyde3-phosphate ⇌ H+ + NADH + 1,3-Bisphospho-D-glycerate in the cytosol. D-Glyceraldehyde-3-phosphate:NAD+ oxidoreductase(phosphorylating) (EC 1.2.1.12), encoded by HFBJIN_03250.
- ATP + 3-Phosphoglycerate ⇌ ADP + 1,3-Bisphospho-D-glycerate in the cytosol. ATP:3-phospho-D-glycerate 1-phosphotransferase (EC 2.7.2.3), encoded by HFBJIN_03255.
- D-fructose-6-phosphate + Glyceraldehyde3-phosphate ⇌ D-Xylulose5-phosphate + D-Erythrose4-phosphate in the cytosol. D-Fructose 6-phosphate:D-glyceraldehyde-3-phosphate glycolaldehyde transferase (EC 2.2.1.1), encoded by HFBJIN_12430 or HFBJIN_22695 or HFBJIN_23575.
- Formaldehyde + D-Xylulose5-phosphate → Glycerone + Glyceraldehyde3-phosphate in the cytosol. D-Xylulose-5-phosphate:formaldehyde glycolaldehydetransferase (EC 2.2.1.3), encoded by HFBJIN_12430 or HFBJIN_22695 or HFBJIN_23575.
- Glyceraldehyde3-phosphate + Sedoheptulose7-phosphate ⇌ ribose-5-phosphate + D-Xylulose5-phosphate in the cytosol. Sedoheptulose-7-phosphate:D-glyceraldehyde-3-phosphate glycolaldehyde transferase (EC 2.2.1.1), encoded by HFBJIN_12430 or HFBJIN_22695 or HFBJIN_23575.
- ribose-5-phosphate + Aminofructose 6-phosphate ⇌ Sedoheptulose7-phosphate + Iminoerythrose 4-phosphate in the cytosol. sedoheptulose-7-phosphate:D-glyceraldehyde-3-phosphate glycolaldehydetransferase (EC 2.2.1.1), encoded by HFBJIN_12430 or HFBJIN_22695 or HFBJIN_23575.
- TPP + Sedoheptulose7-phosphate ⇌ ribose-5-phosphate + 2-(1,2-Dihydroxyethyl)-TPP in the cytosol. D-Sedoheptulose-7-phosphate:thiamin diphosphate glycolaldehydetransferase (EC 2.2.1.1), encoded by HFBJIN_12430 or HFBJIN_22695 or HFBJIN_23575.
- TPP + D-Xylulose5-phosphate ⇌ Glyceraldehyde3-phosphate + 2-(1,2-Dihydroxyethyl)-TPP in the cytosol. D-xylulose-5-phosphate:thiamin diphosphate glycolaldehydetransferase (EC 2.2.1.1), encoded by HFBJIN_12430 or HFBJIN_22695 or HFBJIN_23575.
- Glyceraldehyde3-phosphate + Sedoheptulose7-phosphate ⇌ D-Xylulose5-phosphate + alpha-D-Ribose 5-phosphate in the cytosol. Sedoheptulose-7-phosphate:D-glyceraldehyde-3-phosphate glycolaldehyde transferase (EC 2.2.1.1), encoded by HFBJIN_12430 or HFBJIN_22695 or HFBJIN_23575.
- Glyceraldehyde3-phosphate + 6-O-phosphonato-beta-D-fructofuranose ⇌ D-Xylulose5-phosphate + D-Erythrose4-phosphate in the cytosol. beta-D-Fructose 6-phosphate:D-glyceraldehyde-3-phosphate glycolaldehyde transferase (EC 2.2.1.1), encoded by HFBJIN_12430 or HFBJIN_22695 or HFBJIN_23575.
- Aminofructose 6-phosphate + alpha-D-Ribose 5-phosphate ⇌ Sedoheptulose7-phosphate + Iminoerythrose 4-phosphate in the cytosol. sedoheptulose-7-phosphate:D-glyceraldehyde-3-phosphate glycolaldehydetransferase (EC 2.2.1.1), encoded by HFBJIN_12430 or HFBJIN_22695 or HFBJIN_23575.
- TPP + Sedoheptulose7-phosphate ⇌ 2-(1,2-Dihydroxyethyl)-TPP + alpha-D-Ribose 5-phosphate in the cytosol. D-Sedoheptulose-7-phosphate:thiamin diphosphate glycolaldehydetransferase (EC 2.2.1.1), encoded by HFBJIN_12430 or HFBJIN_22695 or HFBJIN_23575.
- Formaldehyde + 2-(1,2-Dihydroxyethyl)-TPP → TPP + Glycerone in the cytosol. alpha,beta-Dihydroxyethyl-TPP:formaldehyde glycolaldehydetransferase (EC 2.2.1.3), encoded by HFBJIN_12430 or HFBJIN_22695 or HFBJIN_23575.